N-glycan degradation in Enterococcus faecium EnGen0323
Subsystem of AGORA2 Enterococcus faecium EnGen0323, a genome-scale metabolic model of Enterococcus faecium EnGen0323, version 2.01. It holds 7 reactions and 14 genes.

1. alpha-L-fucoside fucohydrolase (AFFH)
   alpha-L-Fucoside + H2O ⇌ L-fucose + alcohol  (cytosol)
   Genes: UKO_RS09630 or UKO_RS09655 or E6A31_RS10690 or arfA

2. CMP-N-acetylneuraminate:alpha-N-acetylneuraminyl-2,3-beta-D-galactoside alpha-2,8-N-acetylneuraminyltransferase (ANANBGANANT)
   CMP-N-acetyl-beta-neuraminate(2-) + alpha-N-acetylneuraminosyl-(2->3)-beta-D-galactosyl-(1->4)-beta-D-glucosylceramide(1-) ⇌ CMP + GD3 + H+  (cytosol)
   Genes: UKO_RS06085

3. CMP-N-acetylneuraminate:alpha-N-acetylneuraminyl-2,3-beta-D-galactoside alpha-2,8-N-acetylneuraminyltransferase (ANANGAANT)
   alpha-N-Acetylneuraminyl-2,3-beta-D-galactosyl-R + CMP-N-acetyl-beta-neuraminate(2-) ⇌ alpha-N-Acetylneuraminyl-2,8-alpha-N-acetylneuraminyl-2,3-beta-D- galactosyl-R + CMP + H+  (cytosol)
   Genes: UKO_RS06085

4. Acylneuraminyl hydrolase (ANH)
   N-acetylneuraminate + GT1b ⇌ GQ1 + H2O  (cytosol)
   Genes: UKO_RS09345 or WP_002296776.1 or WP_002287583.1 or UKO_RS14520 or UKO_RS18950 or UKO_RS06965 or UKO_RS06795

5. Acylneuraminyl hydrolase (ANMNLH)
   N-acetylneuraminate + D-galactosyl-N-acylsphingosine + H+ ⇌ N-Acetylneuraminyl-Galactosylceramide + H2O  (cytosol)
   Genes: WP_002287583.1 or WP_002296776.1 or UKO_RS09345 or UKO_RS06965 or UKO_RS06795 or UKO_RS18950 or UKO_RS14520

6. D-Fuconate hydro-lyase (DFHL)
   D-Fuconate ⇌ 2-Dehydro-3-deoxy-D-fuconate + H2O  (cytosol)
   Genes: WP_002348768.1

7. D-Galactosyl-N-acetyl-D-galactosaminyl-(N-acetylneuraminyl)-D- galactosyl-D-glucosylceramide galactohydrolase (GAGDGGCGH)
   ganglioside GM1 + H2O ⇌ N-Acetyl-D-galactosaminyl-1,4-beta-N-acetylneuraminyl-2,3-alpha-D- galactosyl-1,4-beta-D-glucosylceramide + D-Galactose  (cytosol)
   Genes: E6A31_RS07475